Organism: Homo sapiens

Associated metabolites:
PC(20:5(7Z,9Z,11E,13E,17Z)-3OH(5,6,15)/17:0); PC(20:5(7Z,9Z,11E,13E,17Z)-3OH(5,6,15)/18:0); PC(20:5(7Z,9Z,11E,13E,17Z)-3OH(5,6,15)/18:1(11Z)); PC(20:5(7Z,9Z,11E,13E,17Z)-3OH(5,6,15)/18:1(9Z)); PC(20:5(7Z,9Z,11E,13E,17Z)-3OH(5,6,15)/18:2(9Z,12Z)); PC(20:5(7Z,9Z,11E,13E,17Z)-3OH(5,6,15)/18:3(6Z,9Z,12Z)); PC(20:5(7Z,9Z,11E,13E,17Z)-3OH(5,6,15)/18:3(9Z,12Z,15Z)); PC(20:5(7Z,9Z,11E,13E,17Z)-3OH(5,6,15)/18:4(6Z,9Z,12Z,15Z)); PC(20:5(7Z,9Z,11E,13E,17Z)-3OH(5,6,15)/20:0); PC(20:5(7Z,9Z,11E,13E,17Z)-3OH(5,6,15)/20:1(11Z)); PC(20:5(7Z,9Z,11E,13E,17Z)-3OH(5,6,15)/20:2(11Z,14Z)); PC(20:5(7Z,9Z,11E,13E,17Z)-3OH(5,6,15)/20:3(5Z,8Z,11Z)); PC(20:5(7Z,9Z,11E,13E,17Z)-3OH(5,6,15)/20:3(8Z,11Z,14Z)); PC(20:5(7Z,9Z,11E,13E,17Z)-3OH(5,6,15)/20:4(5Z,8Z,11Z,14Z)); PC(20:5(7Z,9Z,11E,13E,17Z)-3OH(5,6,15)/20:4(8Z,11Z,14Z,17Z)); PC(20:5(7Z,9Z,11E,13E,17Z)-3OH(5,6,15)/20:5(5Z,8Z,11Z,14Z,17Z)); PC(20:5(7Z,9Z,11E,13E,17Z)-3OH(5,6,15)/22:0); PC(20:5(7Z,9Z,11E,13E,17Z)-3OH(5,6,15)/22:1(13Z)); PC(20:5(7Z,9Z,11E,13E,17Z)-3OH(5,6,15)/22:2(13Z,16Z)); PC(20:5(7Z,9Z,11E,13E,17Z)-3OH(5,6,15)/22:3(10Z,13Z,16Z)); PC(20:5(7Z,9Z,11E,13E,17Z)-3OH(5,6,15)/22:4(7Z,10Z,13Z,16Z)); PC(20:5(7Z,9Z,11E,13E,17Z)-3OH(5,6,15)/22:5(4Z,7Z,10Z,13Z,16Z)); PC(20:5(7Z,9Z,11E,13E,17Z)-3OH(5,6,15)/22:5(7Z,10Z,13Z,16Z,19Z)); PC(20:5(7Z,9Z,11E,13E,17Z)-3OH(5,6,15)/22:6(4Z,7Z,10Z,13Z,16Z,19Z)); PC(20:5(7Z,9Z,11E,13E,17Z)-3OH(5,6,15)/24:0); PC(20:5(7Z,9Z,11E,13E,17Z)-3OH(5,6,15)/24:1(15Z)); PC(20:5(7Z,9Z,11E,13E,17Z)-3OH(5,6,15)/2:0); PC(20:5(7Z,9Z,11E,13E,17Z)-3OH(5,6,15)/DiMe(11,3)); PC(20:5(7Z,9Z,11E,13E,17Z)-3OH(5,6,15)/DiMe(11,5)); PC(20:5(7Z,9Z,11E,13E,17Z)-3OH(5,6,15)/DiMe(13,5)); PC(20:5(7Z,9Z,11E,13E,17Z)-3OH(5,6,15)/DiMe(9,3)); PC(20:5(7Z,9Z,11E,13E,17Z)-3OH(5,6,15)/DiMe(9,5)); PC(20:5(7Z,9Z,11E,13E,17Z)-3OH(5,6,15)/P-16:0); PC(20:5(7Z,9Z,11E,13E,17Z)-3OH(5,6,15)/P-18:0); PC(20:5(7Z,9Z,11E,13E,17Z)-3OH(5,6,15)/P-18:1(11Z)); PC(20:5(7Z,9Z,11E,13E,17Z)-3OH(5,6,15)/P-18:1(9Z)); PC(22:0/18:1(12Z)-2OH(9,10)); PC(22:0/18:1(12Z)-O(9S,10R)); PC(22:0/18:1(9Z)-O(12,13)); PC(22:0/18:2(10E,12Z)+=O(9)); PC(22:0/18:2(9Z,11E)+=O(13)); PC(22:0/18:3(10,12,15)-OH(9)); PC(22:0/18:3(9,11,15)-OH(13)); PC(22:0/20:3(5Z,11Z,14Z)-O(8,9)); PC(22:0/20:3(5Z,8Z,11Z)-O(14R,15S)); PC(22:0/20:3(5Z,8Z,14Z)-O(11S,12R)); PC(22:0/20:3(6,8,11)-OH(5)); PC(22:0/20:3(8Z,11Z,14Z)-2OH(5,6)); PC(22:0/20:3(8Z,11Z,14Z)-O(5,6)); PC(22:0/20:4(5E,8Z,12Z,14Z)-OH(11R)); PC(22:0/20:4(5Z,7E,11Z,14Z)-OH(9)); PC(22:0/20:4(5Z,8Z,10E,14Z)-OH(12S)); PC(22:0/20:4(5Z,8Z,11Z,13E)+=O(15)); PC(22:0/20:4(5Z,8Z,11Z,13E)-OH(15S)); PC(22:0/20:4(5Z,8Z,11Z,14Z)-OH(16R)); PC(22:0/20:4(5Z,8Z,11Z,14Z)-OH(17)); PC(22:0/20:4(5Z,8Z,11Z,14Z)-OH(18R)); PC(22:0/20:4(5Z,8Z,11Z,14Z)-OH(19S)); PC(22:0/20:4(5Z,8Z,11Z,14Z)-OH(20)); PC(22:0/20:4(6E,8Z,11Z,13E)-2OH(5S,15S)); PC(22:0/20:4(6E,8Z,11Z,14Z)+=O(5)); PC(22:0/20:4(6E,8Z,11Z,14Z)-OH(5S)); PC(22:0/20:4(6Z,8E,10E,14Z)-2OH(5S,12R)); PC(22:0/20:4(7E,9E,11Z,13E)-3OH(5S,6R,15S)); PC(22:0/20:4(8Z,11Z,14Z,17Z)-2OH(5S,6R)); PC(22:0/20:5(5Z,8Z,10E,14Z,17Z)-OH(12)); PC(22:0/20:5(5Z,8Z,11Z,14Z,16E)-OH(18)); PC(22:0/20:5(5Z,8Z,11Z,14Z,16E)-OH(18R)); PC(22:0/20:5(6E,8Z,11Z,14Z,17Z)-OH(5)); PC(22:0/20:5(7Z,9Z,11E,13E,17Z)-3OH(5,6,15)); PC(22:0/22:5(4Z,7Z,10Z,13Z,19Z)-O(16,17)); PC(22:0/22:6(4Z,7Z,10Z,12E,16Z,19Z)-OH(14)); PC(22:0/22:6(4Z,7Z,10Z,13E,15E,19Z)-OH(17)); PC(22:0/22:6(4Z,7Z,11E,13Z,15E,19Z)-2OH(10S,17)); PC(22:0/22:6(4Z,8Z,10Z,13Z,16Z,19Z)-OH(7)); PC(22:0/22:6(5Z,7Z,10Z,13Z,16Z,19Z)-OH(4)); PC(22:0/22:6(5Z,8E,10Z,13Z,15E,19Z)-2OH(7S, 17S)); PC(22:0/5-iso PGF2VI); PC(22:0/6 keto-PGF1alpha); PC(22:0/LTE4); PC(22:0/PGD1); PC(22:0/PGD2); PC(22:0/PGE1); PC(22:0/PGE2); PC(22:0/PGF1alpha); PC(22:0/PGF2alpha); PC(22:0/PGJ2); PC(22:0/TXB2); PC(22:1(13Z)/18:1(11Z)); PC(22:1(13Z)/18:1(12Z)-2OH(9,10)); PC(22:1(13Z)/18:1(12Z)-O(9S,10R)); PC(22:1(13Z)/18:1(9Z)-O(12,13)); PC(22:1(13Z)/18:2(10E,12Z)+=O(9)); PC(22:1(13Z)/18:2(9Z,11E)+=O(13)); PC(22:1(13Z)/18:3(10,12,15)-OH(9)); PC(22:1(13Z)/18:3(9,11,15)-OH(13)); PC(22:1(13Z)/20:3(5Z,11Z,14Z)-O(8,9)); PC(22:1(13Z)/20:3(5Z,8Z,11Z)-O(14R,15S)); PC(22:1(13Z)/20:3(5Z,8Z,14Z)-O(11S,12R)); PC(22:1(13Z)/20:3(6,8,11)-OH(5)); PC(22:1(13Z)/20:3(8Z,11Z,14Z)-2OH(5,6)); PC(22:1(13Z)/20:3(8Z,11Z,14Z)-O(5,6)); PC(22:1(13Z)/20:4(5E,8Z,12Z,14Z)-OH(11R)); PC(22:1(13Z)/20:4(5Z,7E,11Z,14Z)-OH(9)); PC(22:1(13Z)/20:4(5Z,8Z,10E,14Z)-OH(12S)); PC(22:1(13Z)/20:4(5Z,8Z,11Z,13E)+=O(15)); PC(22:1(13Z)/20:4(5Z,8Z,11Z,13E)-OH(15S)); PC(22:1(13Z)/20:4(5Z,8Z,11Z,14Z)-OH(16R)); PC(22:1(13Z)/20:4(5Z,8Z,11Z,14Z)-OH(17)); PC(22:1(13Z)/20:4(5Z,8Z,11Z,14Z)-OH(18R)); PC(22:1(13Z)/20:4(5Z,8Z,11Z,14Z)-OH(19S)); PC(22:1(13Z)/20:4(5Z,8Z,11Z,14Z)-OH(20)); PC(22:1(13Z)/20:4(6E,8Z,11Z,13E)-2OH(5S,15S)); PC(22:1(13Z)/20:4(6E,8Z,11Z,14Z)+=O(5)); PC(22:1(13Z)/20:4(6E,8Z,11Z,14Z)-OH(5S)); PC(22:1(13Z)/20:4(6Z,8E,10E,14Z)-2OH(5S,12R)); PC(22:1(13Z)/20:4(7E,9E,11Z,13E)-3OH(5S,6R,15S)); PC(22:1(13Z)/20:4(8Z,11Z,14Z,17Z)-2OH(5S,6R)); PC(22:1(13Z)/20:5(5Z,8Z,10E,14Z,17Z)-OH(12)); PC(22:1(13Z)/20:5(5Z,8Z,11Z,14Z,16E)-OH(18)); PC(22:1(13Z)/20:5(5Z,8Z,11Z,14Z,16E)-OH(18R)); PC(22:1(13Z)/20:5(6E,8Z,11Z,14Z,17Z)-OH(5)); PC(22:1(13Z)/20:5(7Z,9Z,11E,13E,17Z)-3OH(5,6,15)); PC(22:1(13Z)/22:5(4Z,7Z,10Z,13Z,19Z)-O(16,17)); PC(22:1(13Z)/22:6(4Z,7Z,10Z,12E,16Z,19Z)-OH(14)); PC(22:1(13Z)/22:6(4Z,7Z,10Z,13E,15E,19Z)-OH(17)); PC(22:1(13Z)/22:6(4Z,7Z,11E,13Z,15E,19Z)-2OH(10S,17)); PC(22:1(13Z)/22:6(4Z,8Z,10Z,13Z,16Z,19Z)-OH(7)); PC(22:1(13Z)/22:6(5Z,7Z,10Z,13Z,16Z,19Z)-OH(4)); PC(22:1(13Z)/22:6(5Z,8E,10Z,13Z,15E,19Z)-2OH(7S, 17S)); PC(22:1(13Z)/5-iso PGF2VI); PC(22:1(13Z)/6 keto-PGF1alpha); PC(22:1(13Z)/LTE4); PC(22:1(13Z)/PGD1); PC(22:1(13Z)/PGD2); PC(22:1(13Z)/PGE1); PC(22:1(13Z)/PGE2); PC(22:1(13Z)/PGF1alpha); PC(22:1(13Z)/PGF2alpha); PC(22:1(13Z)/PGJ2); PC(22:1(13Z)/TXB2); PC(22:2(13Z,16Z)/18:1(12Z)-2OH(9,10)); PC(22:2(13Z,16Z)/18:1(12Z)-O(9S,10R)); PC(22:2(13Z,16Z)/18:1(9Z)-O(12,13)); PC(22:2(13Z,16Z)/18:2(10E,12Z)+=O(9)); PC(22:2(13Z,16Z)/18:2(9Z,11E)+=O(13)); PC(22:2(13Z,16Z)/18:3(10,12,15)-OH(9)); PC(22:2(13Z,16Z)/18:3(9,11,15)-OH(13)); PC(22:2(13Z,16Z)/20:3(5Z,11Z,14Z)-O(8,9)); PC(22:2(13Z,16Z)/20:3(5Z,8Z,11Z)-O(14R,15S)); PC(22:2(13Z,16Z)/20:3(5Z,8Z,14Z)-O(11S,12R)); PC(22:2(13Z,16Z)/20:3(6,8,11)-OH(5)); PC(22:2(13Z,16Z)/20:3(8Z,11Z,14Z)-2OH(5,6)); PC(22:2(13Z,16Z)/20:3(8Z,11Z,14Z)-O(5,6)); PC(22:2(13Z,16Z)/20:4(5E,8Z,12Z,14Z)-OH(11R)); PC(22:2(13Z,16Z)/20:4(5Z,7E,11Z,14Z)-OH(9)); PC(22:2(13Z,16Z)/20:4(5Z,8Z,10E,14Z)-OH(12S)); PC(22:2(13Z,16Z)/20:4(5Z,8Z,11Z,13E)+=O(15)); PC(22:2(13Z,16Z)/20:4(5Z,8Z,11Z,13E)-OH(15S)); PC(22:2(13Z,16Z)/20:4(5Z,8Z,11Z,14Z)-OH(16R)); PC(22:2(13Z,16Z)/20:4(5Z,8Z,11Z,14Z)-OH(17)); PC(22:2(13Z,16Z)/20:4(5Z,8Z,11Z,14Z)-OH(18R)); PC(22:2(13Z,16Z)/20:4(5Z,8Z,11Z,14Z)-OH(19S)); PC(22:2(13Z,16Z)/20:4(5Z,8Z,11Z,14Z)-OH(20)); PC(22:2(13Z,16Z)/20:4(6E,8Z,11Z,13E)-2OH(5S,15S)); PC(22:2(13Z,16Z)/20:4(6E,8Z,11Z,14Z)+=O(5)); PC(22:2(13Z,16Z)/20:4(6E,8Z,11Z,14Z)-OH(5S)); PC(22:2(13Z,16Z)/20:4(6Z,8E,10E,14Z)-2OH(5S,12R)); PC(22:2(13Z,16Z)/20:4(7E,9E,11Z,13E)-3OH(5S,6R,15S)); PC(22:2(13Z,16Z)/20:4(8Z,11Z,14Z,17Z)-2OH(5S,6R)); PC(22:2(13Z,16Z)/20:5(5Z,8Z,10E,14Z,17Z)-OH(12)); PC(22:2(13Z,16Z)/20:5(5Z,8Z,11Z,14Z,16E)-OH(18)); PC(22:2(13Z,16Z)/20:5(5Z,8Z,11Z,14Z,16E)-OH(18R)); PC(22:2(13Z,16Z)/20:5(6E,8Z,11Z,14Z,17Z)-OH(5)); PC(22:2(13Z,16Z)/20:5(7Z,9Z,11E,13E,17Z)-3OH(5,6,15)); PC(22:2(13Z,16Z)/22:5(4Z,7Z,10Z,13Z,19Z)-O(16,17)); PC(22:2(13Z,16Z)/22:6(4Z,7Z,10Z,12E,16Z,19Z)-OH(14)); PC(22:2(13Z,16Z)/22:6(4Z,7Z,10Z,13E,15E,19Z)-OH(17)); PC(22:2(13Z,16Z)/22:6(4Z,7Z,11E,13Z,15E,19Z)-2OH(10S,17)); PC(22:2(13Z,16Z)/22:6(4Z,8Z,10Z,13Z,16Z,19Z)-OH(7)); PC(22:2(13Z,16Z)/22:6(5Z,7Z,10Z,13Z,16Z,19Z)-OH(4)); PC(22:2(13Z,16Z)/22:6(5Z,8E,10Z,13Z,15E,19Z)-2OH(7S, 17S)); PC(22:2(13Z,16Z)/5-iso PGF2VI); PC(22:2(13Z,16Z)/6 keto-PGF1alpha); PC(22:2(13Z,16Z)/LTE4); PC(22:2(13Z,16Z)/PGD1); PC(22:2(13Z,16Z)/PGD2); PC(22:2(13Z,16Z)/PGE1); PC(22:2(13Z,16Z)/PGE2); PC(22:2(13Z,16Z)/PGF1alpha); PC(22:2(13Z,16Z)/PGF2alpha); PC(22:2(13Z,16Z)/PGJ2); PC(22:2(13Z,16Z)/TXB2); PC(22:3(10Z,13Z,16Z)/18:1(12Z)-2OH(9,10)); PC(22:3(10Z,13Z,16Z)/18:1(12Z)-O(9S,10R)); PC(22:3(10Z,13Z,16Z)/18:1(9Z)-O(12,13)); PC(22:3(10Z,13Z,16Z)/18:2(10E,12Z)+=O(9)); PC(22:3(10Z,13Z,16Z)/18:2(9Z,11E)+=O(13)); PC(22:3(10Z,13Z,16Z)/18:3(10,12,15)-OH(9)); PC(22:3(10Z,13Z,16Z)/18:3(9,11,15)-OH(13)); PC(22:3(10Z,13Z,16Z)/20:3(5Z,11Z,14Z)-O(8,9)); PC(22:3(10Z,13Z,16Z)/20:3(5Z,8Z,11Z)-O(14R,15S)); PC(22:3(10Z,13Z,16Z)/20:3(5Z,8Z,14Z)-O(11S,12R)); PC(22:3(10Z,13Z,16Z)/20:3(6,8,11)-OH(5)); PC(22:3(10Z,13Z,16Z)/20:3(8Z,11Z,14Z)-2OH(5,6)); PC(22:3(10Z,13Z,16Z)/20:3(8Z,11Z,14Z)-O(5,6)); PC(22:3(10Z,13Z,16Z)/20:4(5E,8Z,12Z,14Z)-OH(11R)); PC(22:3(10Z,13Z,16Z)/20:4(5Z,7E,11Z,14Z)-OH(9)); PC(22:3(10Z,13Z,16Z)/20:4(5Z,8Z,10E,14Z)-OH(12S)); PC(22:3(10Z,13Z,16Z)/20:4(5Z,8Z,11Z,13E)+=O(15)); PC(22:3(10Z,13Z,16Z)/20:4(5Z,8Z,11Z,13E)-OH(15S)); PC(22:3(10Z,13Z,16Z)/20:4(5Z,8Z,11Z,14Z)-OH(16R)); PC(22:3(10Z,13Z,16Z)/20:4(5Z,8Z,11Z,14Z)-OH(17)); PC(22:3(10Z,13Z,16Z)/20:4(5Z,8Z,11Z,14Z)-OH(18R)); PC(22:3(10Z,13Z,16Z)/20:4(5Z,8Z,11Z,14Z)-OH(19S)); PC(22:3(10Z,13Z,16Z)/20:4(5Z,8Z,11Z,14Z)-OH(20)); PC(22:3(10Z,13Z,16Z)/20:4(6E,8Z,11Z,13E)-2OH(5S,15S)); PC(22:3(10Z,13Z,16Z)/20:4(6E,8Z,11Z,14Z)+=O(5)); PC(22:3(10Z,13Z,16Z)/20:4(6E,8Z,11Z,14Z)-OH(5S)); PC(22:3(10Z,13Z,16Z)/20:4(6Z,8E,10E,14Z)-2OH(5S,12R)); PC(22:3(10Z,13Z,16Z)/20:4(7E,9E,11Z,13E)-3OH(5S,6R,15S)); PC(22:3(10Z,13Z,16Z)/20:4(8Z,11Z,14Z,17Z)-2OH(5S,6R)); PC(22:3(10Z,13Z,16Z)/20:5(5Z,8Z,10E,14Z,17Z)-OH(12)); PC(22:3(10Z,13Z,16Z)/20:5(5Z,8Z,11Z,14Z,16E)-OH(18)); PC(22:3(10Z,13Z,16Z)/20:5(5Z,8Z,11Z,14Z,16E)-OH(18R)); PC(22:3(10Z,13Z,16Z)/20:5(6E,8Z,11Z,14Z,17Z)-OH(5)); PC(22:3(10Z,13Z,16Z)/20:5(7Z,9Z,11E,13E,17Z)-3OH(5,6,15)); PC(22:3(10Z,13Z,16Z)/22:5(4Z,7Z,10Z,13Z,19Z)-O(16,17)); PC(22:3(10Z,13Z,16Z)/22:6(4Z,7Z,10Z,12E,16Z,19Z)-OH(14)); PC(22:3(10Z,13Z,16Z)/22:6(4Z,7Z,10Z,13E,15E,19Z)-OH(17)); PC(22:3(10Z,13Z,16Z)/22:6(4Z,7Z,11E,13Z,15E,19Z)-2OH(10S,17)); PC(22:3(10Z,13Z,16Z)/22:6(4Z,8Z,10Z,13Z,16Z,19Z)-OH(7)); PC(22:3(10Z,13Z,16Z)/22:6(5Z,7Z,10Z,13Z,16Z,19Z)-OH(4)); PC(22:3(10Z,13Z,16Z)/22:6(5Z,8E,10Z,13Z,15E,19Z)-2OH(7S, 17S)); PC(22:3(10Z,13Z,16Z)/5-iso PGF2VI); PC(22:3(10Z,13Z,16Z)/6 keto-PGF1alpha); PC(22:3(10Z,13Z,16Z)/LTE4); PC(22:3(10Z,13Z,16Z)/PGD1); PC(22:3(10Z,13Z,16Z)/PGD2); PC(22:3(10Z,13Z,16Z)/PGE1); PC(22:3(10Z,13Z,16Z)/PGE2); PC(22:3(10Z,13Z,16Z)/PGF1alpha); PC(22:3(10Z,13Z,16Z)/PGF2alpha); PC(22:3(10Z,13Z,16Z)/PGJ2); PC(22:3(10Z,13Z,16Z)/TXB2); PC(22:4(7Z,10Z,13Z,16Z)/18:1(12Z)-2OH(9,10)); PC(22:4(7Z,10Z,13Z,16Z)/18:1(12Z)-O(9S,10R)); PC(22:4(7Z,10Z,13Z,16Z)/18:1(9Z)-O(12,13)); PC(22:4(7Z,10Z,13Z,16Z)/18:2(10E,12Z)+=O(9)); PC(22:4(7Z,10Z,13Z,16Z)/18:2(9Z,11E)+=O(13)); PC(22:4(7Z,10Z,13Z,16Z)/18:3(10,12,15)-OH(9)); PC(22:4(7Z,10Z,13Z,16Z)/18:3(9,11,15)-OH(13)); PC(22:4(7Z,10Z,13Z,16Z)/20:3(5Z,11Z,14Z)-O(8,9)); PC(22:4(7Z,10Z,13Z,16Z)/20:3(5Z,8Z,11Z)-O(14R,15S)); PC(22:4(7Z,10Z,13Z,16Z)/20:3(5Z,8Z,14Z)-O(11S,12R)); PC(22:4(7Z,10Z,13Z,16Z)/20:3(6,8,11)-OH(5)); PC(22:4(7Z,10Z,13Z,16Z)/20:3(8Z,11Z,14Z)-2OH(5,6)); PC(22:4(7Z,10Z,13Z,16Z)/20:3(8Z,11Z,14Z)-O(5,6)); PC(22:4(7Z,10Z,13Z,16Z)/20:4(5E,8Z,12Z,14Z)-OH(11R)); PC(22:4(7Z,10Z,13Z,16Z)/20:4(5Z,7E,11Z,14Z)-OH(9)); PC(22:4(7Z,10Z,13Z,16Z)/20:4(5Z,8Z,10E,14Z)-OH(12S)); PC(22:4(7Z,10Z,13Z,16Z)/20:4(5Z,8Z,11Z,13E)+=O(15)); PC(22:4(7Z,10Z,13Z,16Z)/20:4(5Z,8Z,11Z,13E)-OH(15S)); PC(22:4(7Z,10Z,13Z,16Z)/20:4(5Z,8Z,11Z,14Z)-OH(16R)); PC(22:4(7Z,10Z,13Z,16Z)/20:4(5Z,8Z,11Z,14Z)-OH(17)); PC(22:4(7Z,10Z,13Z,16Z)/20:4(5Z,8Z,11Z,14Z)-OH(18R)); PC(22:4(7Z,10Z,13Z,16Z)/20:4(5Z,8Z,11Z,14Z)-OH(19S)); PC(22:4(7Z,10Z,13Z,16Z)/20:4(5Z,8Z,11Z,14Z)-OH(20)); PC(22:4(7Z,10Z,13Z,16Z)/20:4(6E,8Z,11Z,13E)-2OH(5S,15S)); PC(22:4(7Z,10Z,13Z,16Z)/20:4(6E,8Z,11Z,14Z)+=O(5)); PC(22:4(7Z,10Z,13Z,16Z)/20:4(6E,8Z,11Z,14Z)-OH(5S)); PC(22:4(7Z,10Z,13Z,16Z)/20:4(6Z,8E,10E,14Z)-2OH(5S,12R)); PC(22:4(7Z,10Z,13Z,16Z)/20:4(7E,9E,11Z,13E)-3OH(5S,6R,15S)); PC(22:4(7Z,10Z,13Z,16Z)/20:4(8Z,11Z,14Z,17Z)-2OH(5S,6R)); PC(22:4(7Z,10Z,13Z,16Z)/20:5(5Z,8Z,10E,14Z,17Z)-OH(12)); PC(22:4(7Z,10Z,13Z,16Z)/20:5(5Z,8Z,11Z,14Z,16E)-OH(18)); PC(22:4(7Z,10Z,13Z,16Z)/20:5(5Z,8Z,11Z,14Z,16E)-OH(18R)); PC(22:4(7Z,10Z,13Z,16Z)/20:5(6E,8Z,11Z,14Z,17Z)-OH(5)); PC(22:4(7Z,10Z,13Z,16Z)/20:5(7Z,9Z,11E,13E,17Z)-3OH(5,6,15)); PC(22:4(7Z,10Z,13Z,16Z)/22:5(4Z,7Z,10Z,13Z,19Z)-O(16,17)); PC(22:4(7Z,10Z,13Z,16Z)/22:6(4Z,7Z,10Z,12E,16Z,19Z)-OH(14)); PC(22:4(7Z,10Z,13Z,16Z)/22:6(4Z,7Z,10Z,13E,15E,19Z)-OH(17)); PC(22:4(7Z,10Z,13Z,16Z)/22:6(4Z,7Z,11E,13Z,15E,19Z)-2OH(10S,17)); PC(22:4(7Z,10Z,13Z,16Z)/22:6(4Z,8Z,10Z,13Z,16Z,19Z)-OH(7)); PC(22:4(7Z,10Z,13Z,16Z)/22:6(5Z,7Z,10Z,13Z,16Z,19Z)-OH(4)); PC(22:4(7Z,10Z,13Z,16Z)/22:6(5Z,8E,10Z,13Z,15E,19Z)-2OH(7S, 17S)); PC(22:4(7Z,10Z,13Z,16Z)/5-iso PGF2VI); PC(22:4(7Z,10Z,13Z,16Z)/6 keto-PGF1alpha); PC(22:4(7Z,10Z,13Z,16Z)/LTE4); PC(22:4(7Z,10Z,13Z,16Z)/PGD1); PC(22:4(7Z,10Z,13Z,16Z)/PGD2); PC(22:4(7Z,10Z,13Z,16Z)/PGE1); PC(22:4(7Z,10Z,13Z,16Z)/PGE2); PC(22:4(7Z,10Z,13Z,16Z)/PGF1alpha); PC(22:4(7Z,10Z,13Z,16Z)/PGF2alpha); PC(22:4(7Z,10Z,13Z,16Z)/PGJ2); PC(22:4(7Z,10Z,13Z,16Z)/TXB2); PC(22:5(4Z,7Z,10Z,13Z,16Z)/18:1(12Z)-2OH(9,10)); PC(22:5(4Z,7Z,10Z,13Z,16Z)/18:1(12Z)-O(9S,10R)); PC(22:5(4Z,7Z,10Z,13Z,16Z)/18:1(9Z)-O(12,13)); PC(22:5(4Z,7Z,10Z,13Z,16Z)/18:2(10E,12Z)+=O(9)); PC(22:5(4Z,7Z,10Z,13Z,16Z)/18:2(9Z,11E)+=O(13)); PC(22:5(4Z,7Z,10Z,13Z,16Z)/18:3(10,12,15)-OH(9)); PC(22:5(4Z,7Z,10Z,13Z,16Z)/18:3(9,11,15)-OH(13)); PC(22:5(4Z,7Z,10Z,13Z,16Z)/20:3(5Z,11Z,14Z)-O(8,9)); PC(22:5(4Z,7Z,10Z,13Z,16Z)/20:3(5Z,8Z,11Z)-O(14R,15S)); PC(22:5(4Z,7Z,10Z,13Z,16Z)/20:3(5Z,8Z,14Z)-O(11S,12R)); PC(22:5(4Z,7Z,10Z,13Z,16Z)/20:3(6,8,11)-OH(5)); PC(22:5(4Z,7Z,10Z,13Z,16Z)/20:3(8Z,11Z,14Z)-2OH(5,6)); PC(22:5(4Z,7Z,10Z,13Z,16Z)/20:3(8Z,11Z,14Z)-O(5,6)); PC(22:5(4Z,7Z,10Z,13Z,16Z)/20:4(5E,8Z,12Z,14Z)-OH(11R)); PC(22:5(4Z,7Z,10Z,13Z,16Z)/20:4(5Z,7E,11Z,14Z)-OH(9)); PC(22:5(4Z,7Z,10Z,13Z,16Z)/20:4(5Z,8Z,10E,14Z)-OH(12S)); PC(22:5(4Z,7Z,10Z,13Z,16Z)/20:4(5Z,8Z,11Z,13E)+=O(15)); PC(22:5(4Z,7Z,10Z,13Z,16Z)/20:4(5Z,8Z,11Z,13E)-OH(15S)); PC(22:5(4Z,7Z,10Z,13Z,16Z)/20:4(5Z,8Z,11Z,14Z)-OH(16R)); PC(22:5(4Z,7Z,10Z,13Z,16Z)/20:4(5Z,8Z,11Z,14Z)-OH(17)); PC(22:5(4Z,7Z,10Z,13Z,16Z)/20:4(5Z,8Z,11Z,14Z)-OH(18R)); PC(22:5(4Z,7Z,10Z,13Z,16Z)/20:4(5Z,8Z,11Z,14Z)-OH(19S)); PC(22:5(4Z,7Z,10Z,13Z,16Z)/20:4(5Z,8Z,11Z,14Z)-OH(20)); PC(22:5(4Z,7Z,10Z,13Z,16Z)/20:4(6E,8Z,11Z,13E)-2OH(5S,15S)); PC(22:5(4Z,7Z,10Z,13Z,16Z)/20:4(6E,8Z,11Z,14Z)+=O(5)); PC(22:5(4Z,7Z,10Z,13Z,16Z)/20:4(6E,8Z,11Z,14Z)-OH(5S)); PC(22:5(4Z,7Z,10Z,13Z,16Z)/20:4(6Z,8E,10E,14Z)-2OH(5S,12R)); PC(22:5(4Z,7Z,10Z,13Z,16Z)/20:4(7E,9E,11Z,13E)-3OH(5S,6R,15S)); PC(22:5(4Z,7Z,10Z,13Z,16Z)/20:4(8Z,11Z,14Z,17Z)-2OH(5S,6R)); PC(22:5(4Z,7Z,10Z,13Z,16Z)/20:5(5Z,8Z,10E,14Z,17Z)-OH(12)); PC(22:5(4Z,7Z,10Z,13Z,16Z)/20:5(5Z,8Z,11Z,14Z,16E)-OH(18)); PC(22:5(4Z,7Z,10Z,13Z,16Z)/20:5(5Z,8Z,11Z,14Z,16E)-OH(18R)); PC(22:5(4Z,7Z,10Z,13Z,16Z)/20:5(6E,8Z,11Z,14Z,17Z)-OH(5)); PC(22:5(4Z,7Z,10Z,13Z,16Z)/20:5(7Z,9Z,11E,13E,17Z)-3OH(5,6,15)); PC(22:5(4Z,7Z,10Z,13Z,16Z)/22:5(4Z,7Z,10Z,13Z,19Z)-O(16,17)); PC(22:5(4Z,7Z,10Z,13Z,16Z)/22:6(4Z,7Z,10Z,12E,16Z,19Z)-OH(14)); PC(22:5(4Z,7Z,10Z,13Z,16Z)/22:6(4Z,7Z,10Z,13E,15E,19Z)-OH(17)); PC(22:5(4Z,7Z,10Z,13Z,16Z)/22:6(4Z,7Z,11E,13Z,15E,19Z)-2OH(10S,17)); PC(22:5(4Z,7Z,10Z,13Z,16Z)/22:6(4Z,8Z,10Z,13Z,16Z,19Z)-OH(7)); PC(22:5(4Z,7Z,10Z,13Z,16Z)/22:6(5Z,7Z,10Z,13Z,16Z,19Z)-OH(4)); PC(22:5(4Z,7Z,10Z,13Z,16Z)/22:6(5Z,8E,10Z,13Z,15E,19Z)-2OH(7S, 17S)); PC(22:5(4Z,7Z,10Z,13Z,16Z)/5-iso PGF2VI); PC(22:5(4Z,7Z,10Z,13Z,16Z)/6 keto-PGF1alpha); PC(22:5(4Z,7Z,10Z,13Z,16Z)/LTE4); PC(22:5(4Z,7Z,10Z,13Z,16Z)/PGD1); PC(22:5(4Z,7Z,10Z,13Z,16Z)/PGD2); PC(22:5(4Z,7Z,10Z,13Z,16Z)/PGE1); PC(22:5(4Z,7Z,10Z,13Z,16Z)/PGE2); PC(22:5(4Z,7Z,10Z,13Z,16Z)/PGF1alpha); PC(22:5(4Z,7Z,10Z,13Z,16Z)/PGF2alpha); PC(22:5(4Z,7Z,10Z,13Z,16Z)/PGJ2); PC(22:5(4Z,7Z,10Z,13Z,16Z)/TXB2); PC(22:5(4Z,7Z,10Z,13Z,19Z)-O(16,17)/14:0); PC(22:5(4Z,7Z,10Z,13Z,19Z)-O(16,17)/14:1(9Z)); PC(22:5(4Z,7Z,10Z,13Z,19Z)-O(16,17)/15:0); PC(22:5(4Z,7Z,10Z,13Z,19Z)-O(16,17)/16:0); PC(22:5(4Z,7Z,10Z,13Z,19Z)-O(16,17)/16:1(9Z)); PC(22:5(4Z,7Z,10Z,13Z,19Z)-O(16,17)/17:0); PC(22:5(4Z,7Z,10Z,13Z,19Z)-O(16,17)/18:0); PC(22:5(4Z,7Z,10Z,13Z,19Z)-O(16,17)/18:1(11Z)); PC(22:5(4Z,7Z,10Z,13Z,19Z)-O(16,17)/18:1(9Z)); PC(22:5(4Z,7Z,10Z,13Z,19Z)-O(16,17)/18:2(9Z,12Z)); PC(22:5(4Z,7Z,10Z,13Z,19Z)-O(16,17)/18:3(6Z,9Z,12Z)); PC(22:5(4Z,7Z,10Z,13Z,19Z)-O(16,17)/18:3(9Z,12Z,15Z)); PC(22:5(4Z,7Z,10Z,13Z,19Z)-O(16,17)/18:4(6Z,9Z,12Z,15Z)); PC(22:5(4Z,7Z,10Z,13Z,19Z)-O(16,17)/20:0); PC(22:5(4Z,7Z,10Z,13Z,19Z)-O(16,17)/20:1(11Z)); PC(22:5(4Z,7Z,10Z,13Z,19Z)-O(16,17)/20:2(11Z,14Z)); PC(22:5(4Z,7Z,10Z,13Z,19Z)-O(16,17)/20:3(5Z,8Z,11Z)); PC(22:5(4Z,7Z,10Z,13Z,19Z)-O(16,17)/20:3(8Z,11Z,14Z)); PC(22:5(4Z,7Z,10Z,13Z,19Z)-O(16,17)/20:4(5Z,8Z,11Z,14Z)); PC(22:5(4Z,7Z,10Z,13Z,19Z)-O(16,17)/20:4(8Z,11Z,14Z,17Z)); PC(22:5(4Z,7Z,10Z,13Z,19Z)-O(16,17)/20:5(5Z,8Z,11Z,14Z,17Z)); PC(22:5(4Z,7Z,10Z,13Z,19Z)-O(16,17)/22:0); PC(22:5(4Z,7Z,10Z,13Z,19Z)-O(16,17)/22:1(13Z)); PC(22:5(4Z,7Z,10Z,13Z,19Z)-O(16,17)/22:2(13Z,16Z)); PC(22:5(4Z,7Z,10Z,13Z,19Z)-O(16,17)/22:3(10Z,13Z,16Z)); PC(22:5(4Z,7Z,10Z,13Z,19Z)-O(16,17)/22:4(7Z,10Z,13Z,16Z)); PC(22:5(4Z,7Z,10Z,13Z,19Z)-O(16,17)/22:5(4Z,7Z,10Z,13Z,16Z)); PC(22:5(4Z,7Z,10Z,13Z,19Z)-O(16,17)/22:5(7Z,10Z,13Z,16Z,19Z)); PC(22:5(4Z,7Z,10Z,13Z,19Z)-O(16,17)/22:6(4Z,7Z,10Z,13Z,16Z,19Z)); PC(22:5(4Z,7Z,10Z,13Z,19Z)-O(16,17)/24:0); PC(22:5(4Z,7Z,10Z,13Z,19Z)-O(16,17)/24:1(15Z)); PC(22:5(4Z,7Z,10Z,13Z,19Z)-O(16,17)/2:0); PC(22:5(4Z,7Z,10Z,13Z,19Z)-O(16,17)/DiMe(11,3)); PC(22:5(4Z,7Z,10Z,13Z,19Z)-O(16,17)/DiMe(11,5)); PC(22:5(4Z,7Z,10Z,13Z,19Z)-O(16,17)/DiMe(13,5)); PC(22:5(4Z,7Z,10Z,13Z,19Z)-O(16,17)/DiMe(9,3)); PC(22:5(4Z,7Z,10Z,13Z,19Z)-O(16,17)/DiMe(9,5)); PC(22:5(4Z,7Z,10Z,13Z,19Z)-O(16,17)/P-16:0); PC(22:5(4Z,7Z,10Z,13Z,19Z)-O(16,17)/P-18:0); PC(22:5(4Z,7Z,10Z,13Z,19Z)-O(16,17)/P-18:1(11Z)); PC(22:5(4Z,7Z,10Z,13Z,19Z)-O(16,17)/P-18:1(9Z)); PC(22:5(7Z,10Z,13Z,16Z,19Z)/18:1(12Z)-2OH(9,10)); PC(22:5(7Z,10Z,13Z,16Z,19Z)/18:1(12Z)-O(9S,10R)); PC(22:5(7Z,10Z,13Z,16Z,19Z)/18:1(9Z)-O(12,13)); PC(22:5(7Z,10Z,13Z,16Z,19Z)/18:2(10E,12Z)+=O(9)); PC(22:5(7Z,10Z,13Z,16Z,19Z)/18:2(9Z,11E)+=O(13)); PC(22:5(7Z,10Z,13Z,16Z,19Z)/18:3(10,12,15)-OH(9)); PC(22:5(7Z,10Z,13Z,16Z,19Z)/18:3(9,11,15)-OH(13)); PC(22:5(7Z,10Z,13Z,16Z,19Z)/20:3(5Z,11Z,14Z)-O(8,9)); PC(22:5(7Z,10Z,13Z,16Z,19Z)/20:3(5Z,8Z,11Z)-O(14R,15S)); PC(22:5(7Z,10Z,13Z,16Z,19Z)/20:3(5Z,8Z,14Z)-O(11S,12R)); PC(22:5(7Z,10Z,13Z,16Z,19Z)/20:3(6,8,11)-OH(5)); PC(22:5(7Z,10Z,13Z,16Z,19Z)/20:3(8Z,11Z,14Z)-2OH(5,6)); PC(22:5(7Z,10Z,13Z,16Z,19Z)/20:3(8Z,11Z,14Z)-O(5,6)); PC(22:5(7Z,10Z,13Z,16Z,19Z)/20:4(5E,8Z,12Z,14Z)-OH(11R)); PC(22:5(7Z,10Z,13Z,16Z,19Z)/20:4(5Z,7E,11Z,14Z)-OH(9)); PC(22:5(7Z,10Z,13Z,16Z,19Z)/20:4(5Z,8Z,10E,14Z)-OH(12S)); PC(22:5(7Z,10Z,13Z,16Z,19Z)/20:4(5Z,8Z,11Z,13E)+=O(15)); PC(22:5(7Z,10Z,13Z,16Z,19Z)/20:4(5Z,8Z,11Z,13E)-OH(15S)); PC(22:5(7Z,10Z,13Z,16Z,19Z)/20:4(5Z,8Z,11Z,14Z)-OH(16R)); PC(22:5(7Z,10Z,13Z,16Z,19Z)/20:4(5Z,8Z,11Z,14Z)-OH(17)); PC(22:5(7Z,10Z,13Z,16Z,19Z)/20:4(5Z,8Z,11Z,14Z)-OH(18R)); PC(22:5(7Z,10Z,13Z,16Z,19Z)/20:4(5Z,8Z,11Z,14Z)-OH(19S)); PC(22:5(7Z,10Z,13Z,16Z,19Z)/20:4(5Z,8Z,11Z,14Z)-OH(20)); PC(22:5(7Z,10Z,13Z,16Z,19Z)/20:4(6E,8Z,11Z,13E)-2OH(5S,15S)); PC(22:5(7Z,10Z,13Z,16Z,19Z)/20:4(6E,8Z,11Z,14Z)+=O(5)); PC(22:5(7Z,10Z,13Z,16Z,19Z)/20:4(6E,8Z,11Z,14Z)-OH(5S)); PC(22:5(7Z,10Z,13Z,16Z,19Z)/20:4(6Z,8E,10E,14Z)-2OH(5S,12R)); PC(22:5(7Z,10Z,13Z,16Z,19Z)/20:4(7E,9E,11Z,13E)-3OH(5S,6R,15S)); PC(22:5(7Z,10Z,13Z,16Z,19Z)/20:4(8Z,11Z,14Z,17Z)-2OH(5S,6R)); PC(22:5(7Z,10Z,13Z,16Z,19Z)/20:5(5Z,8Z,10E,14Z,17Z)-OH(12)); PC(22:5(7Z,10Z,13Z,16Z,19Z)/20:5(5Z,8Z,11Z,14Z,16E)-OH(18)); PC(22:5(7Z,10Z,13Z,16Z,19Z)/20:5(5Z,8Z,11Z,14Z,16E)-OH(18R)); PC(22:5(7Z,10Z,13Z,16Z,19Z)/20:5(6E,8Z,11Z,14Z,17Z)-OH(5)); PC(22:5(7Z,10Z,13Z,16Z,19Z)/20:5(7Z,9Z,11E,13E,17Z)-3OH(5,6,15)); PC(22:5(7Z,10Z,13Z,16Z,19Z)/22:5(4Z,7Z,10Z,13Z,19Z)-O(16,17)); PC(22:5(7Z,10Z,13Z,16Z,19Z)/22:6(4Z,7Z,10Z,12E,16Z,19Z)-OH(14)); PC(22:5(7Z,10Z,13Z,16Z,19Z)/22:6(4Z,7Z,10Z,13E,15E,19Z)-OH(17)); PC(22:5(7Z,10Z,13Z,16Z,19Z)/22:6(4Z,7Z,11E,13Z,15E,19Z)-2OH(10S,17)); PC(22:5(7Z,10Z,13Z,16Z,19Z)/22:6(4Z,8Z,10Z,13Z,16Z,19Z)-OH(7)); PC(22:5(7Z,10Z,13Z,16Z,19Z)/22:6(5Z,7Z,10Z,13Z,16Z,19Z)-OH(4)); PC(22:5(7Z,10Z,13Z,16Z,19Z)/22:6(5Z,8E,10Z,13Z,15E,19Z)-2OH(7S, 17S)); PC(22:5(7Z,10Z,13Z,16Z,19Z)/5-iso PGF2VI); PC(22:5(7Z,10Z,13Z,16Z,19Z)/6 keto-PGF1alpha); PC(22:5(7Z,10Z,13Z,16Z,19Z)/LTE4); PC(22:5(7Z,10Z,13Z,16Z,19Z)/PGD1); PC(22:5(7Z,10Z,13Z,16Z,19Z)/PGD2); PC(22:5(7Z,10Z,13Z,16Z,19Z)/PGE1); PC(22:5(7Z,10Z,13Z,16Z,19Z)/PGE2); PC(22:5(7Z,10Z,13Z,16Z,19Z)/PGF1alpha); PC(22:5(7Z,10Z,13Z,16Z,19Z)/PGF2alpha); PC(22:5(7Z,10Z,13Z,16Z,19Z)/PGJ2); PC(22:5(7Z,10Z,13Z,16Z,19Z)/TXB2); PC(22:6(4Z,7Z,10Z,12E,16Z,19Z)-OH(14)/14:0); PC(22:6(4Z,7Z,10Z,12E,16Z,19Z)-OH(14)/14:1(9Z)); PC(22:6(4Z,7Z,10Z,12E,16Z,19Z)-OH(14)/15:0); PC(22:6(4Z,7Z,10Z,12E,16Z,19Z)-OH(14)/16:0); PC(22:6(4Z,7Z,10Z,12E,16Z,19Z)-OH(14)/16:1(9Z)); PC(22:6(4Z,7Z,10Z,12E,16Z,19Z)-OH(14)/17:0); PC(22:6(4Z,7Z,10Z,12E,16Z,19Z)-OH(14)/18:0); PC(22:6(4Z,7Z,10Z,12E,16Z,19Z)-OH(14)/18:1(11Z)); PC(22:6(4Z,7Z,10Z,12E,16Z,19Z)-OH(14)/18:1(9Z)); PC(22:6(4Z,7Z,10Z,12E,16Z,19Z)-OH(14)/18:2(9Z,12Z)); PC(22:6(4Z,7Z,10Z,12E,16Z,19Z)-OH(14)/18:3(6Z,9Z,12Z)); PC(22:6(4Z,7Z,10Z,12E,16Z,19Z)-OH(14)/18:3(9Z,12Z,15Z)); PC(22:6(4Z,7Z,10Z,12E,16Z,19Z)-OH(14)/18:4(6Z,9Z,12Z,15Z)); PC(22:6(4Z,7Z,10Z,12E,16Z,19Z)-OH(14)/20:0); PC(22:6(4Z,7Z,10Z,12E,16Z,19Z)-OH(14)/20:1(11Z)); PC(22:6(4Z,7Z,10Z,12E,16Z,19Z)-OH(14)/20:2(11Z,14Z)); PC(22:6(4Z,7Z,10Z,12E,16Z,19Z)-OH(14)/20:3(5Z,8Z,11Z)); PC(22:6(4Z,7Z,10Z,12E,16Z,19Z)-OH(14)/20:3(8Z,11Z,14Z)); PC(22:6(4Z,7Z,10Z,12E,16Z,19Z)-OH(14)/20:4(5Z,8Z,11Z,14Z)); PC(22:6(4Z,7Z,10Z,12E,16Z,19Z)-OH(14)/20:4(8Z,11Z,14Z,17Z)); PC(22:6(4Z,7Z,10Z,12E,16Z,19Z)-OH(14)/20:5(5Z,8Z,11Z,14Z,17Z)); PC(22:6(4Z,7Z,10Z,12E,16Z,19Z)-OH(14)/22:0); PC(22:6(4Z,7Z,10Z,12E,16Z,19Z)-OH(14)/22:1(13Z)); PC(22:6(4Z,7Z,10Z,12E,16Z,19Z)-OH(14)/22:2(13Z,16Z)); PC(22:6(4Z,7Z,10Z,12E,16Z,19Z)-OH(14)/22:3(10Z,13Z,16Z)); PC(22:6(4Z,7Z,10Z,12E,16Z,19Z)-OH(14)/22:4(7Z,10Z,13Z,16Z)); PC(22:6(4Z,7Z,10Z,12E,16Z,19Z)-OH(14)/22:5(4Z,7Z,10Z,13Z,16Z)); PC(22:6(4Z,7Z,10Z,12E,16Z,19Z)-OH(14)/22:5(7Z,10Z,13Z,16Z,19Z)); PC(22:6(4Z,7Z,10Z,12E,16Z,19Z)-OH(14)/22:6(4Z,7Z,10Z,13Z,16Z,19Z)); PC(22:6(4Z,7Z,10Z,12E,16Z,19Z)-OH(14)/24:0); PC(22:6(4Z,7Z,10Z,12E,16Z,19Z)-OH(14)/24:1(15Z)); PC(22:6(4Z,7Z,10Z,12E,16Z,19Z)-OH(14)/2:0); PC(22:6(4Z,7Z,10Z,12E,16Z,19Z)-OH(14)/DiMe(11,3)); PC(22:6(4Z,7Z,10Z,12E,16Z,19Z)-OH(14)/DiMe(13,5)); PC(22:6(4Z,7Z,10Z,12E,16Z,19Z)-OH(14)/DiMe(9,3)); PC(22:6(4Z,7Z,10Z,12E,16Z,19Z)-OH(14)/DiMe(9,5)); PC(22:6(4Z,7Z,10Z,12E,16Z,19Z)-OH(14)/P-16:0); PC(22:6(4Z,7Z,10Z,12E,16Z,19Z)-OH(14)/P-18:0)

Protein: Phospholipase D1 variant (UniProt Q59EA4, HMDBP09354) (part 8 of 21)